A KEGG organism pathway
Organism: Halobacterium litoreum (Prokaryotes > Archaea > Methanobacteriota > Halobacterium)
Derived from the reference map by orthology, which does not show that the pathway is active here.

Reactions
Nitrite => Ammonia. Ammonia + 2 H2O + 6 Oxidized ferredoxin <=> Nitrite + 6 Reduced ferredoxin + 6 H+ (R00790, EC 1.7.7.1). Catalysed by ferredoxin-nitrite reductase: LT972_13310.

This pathway is Nitrogen cycle - Halobacterium litoreum.
KEGG pathway hlu01310
Class: Pathway map

This map is essentially the same as map00910 Nitrogen metabolism, but an emphasis here is how chemical compounds are transformed as a biogeochemical cycle and how different microorganisms are involved in specific transformation processes represented by KEGG module M numbers. They include: nitrogen fixation of converting atmospheric nitrogen to ammonia by diazotrophs, such as Rhizobium and Klebsiella, nitrification or oxidation of ammonia to nitrite and nitrate by denitrifying bacteria, such as Nitrosospira, denitrification or reduction of nitrate ultimately to molecular nitrogen by denitrifying bacteria, such as Pseudomonas, dissimilatory nitrate reduction from nitrate to ammonia by many bacteria including Enterobacteria, and annamox or anaerobic ammonium oxidation for conversion of nitrite and ammonium ion directly to molecular nitrogen by certain Planctomycetota. In the nitrogen cycle, eukaryotes are involved only in the energy-consuming assimilatory nitrate reduction. More details of organism groups responsible for each transformation step can be viewed from Taxonomy mapping.
